De Novo Triacylglycerol Biosynthesis TG(16:1(9Z)/20:2(11Z,14Z)/22:0) (SMP0065683, PW066693)

Organism: Mus musculus
Category: Metabolic

Description
A triglyceride (TG, triacylglycerol, TAG, or triacylglyceride) is an ester derived from glycerol and three fatty acids. Triglycerides are the main constituents of body fat in humans and other animals, as well as vegetable fat. They are also present in the blood to enable the bidirectional transference of adipose fat and blood glucose from the liver, and are a major component of human skin oils (Wikipedia). De novo biosynthesis of triglycerides is also known as the phosphatidic acid pathway, and it is mainly associated with the liver and adipose tissue. All membrane-localized enzymes are coloured dark green in the image. First, dihydroxyacetone phosphate (or glycerone phosphate) from glycolysis is used by the cytosolic enzyme glycerol-3-phosphate dehydrogenase [NAD(+)] to synthesize sn-glycerol 3-phosphate. Second, the mitochondrial outer membrane enzyme glycerol-3-phosphate acyltransferase esterifies an acyl-group to the sn-1 position of sn-glycerol 3-phosphate to form 1-acyl-sn-glycerol 3-phosphate (lysophosphatidic acid or LPA). The next three steps are localized to the endoplasmic reticulum membrane. The enzyme 1-acyl-sn-glycerol-3-phosphate acyltransferase converts LPA into phosphatidic acid (1,2-diacyl-sn-glycerol 3-phosphate) by esterifying an acyl-group to the sn-2 position of the glycerol backbone. Next, magnesium-dependent phosphatidate phosphatase catalyzes the conversion of phosphatidic acid into diacylglycerol. Last, the enzyme diacylglycerol O-acyltransferase synthesizes triacylglycerol from diacylglycerol and a fatty acyl-CoA.

Proteins
Diacylglycerol O-acyltransferase 1 (Dgat1, Q9Z2A7); Glycerol-3-phosphate acyltransferase 1, mitochondrial (Gpam, Q61586); Phosphatidate phosphatase LPIN1 (Lpin1, Q91ZP3); 1-acyl-sn-glycerol-3-phosphate acyltransferase beta (Agpat2, Q8K3K7); Glycerol-3-phosphate dehydrogenase [NAD(+)], cytoplasmic (Gpd1, P13707)

Metabolites
Coenzyme A; DG(16:1(9Z)/20:2(11Z,14Z)/0:0); Dihydroxyacetone phosphate; Docosanoyl-CoA; Eicosadienoyl-CoA; Glycerol 3-phosphate; Hydrogen Ion; LPA(16:1(9Z)/0:0); NAD; NADH; PA(16:1(9Z)/20:2(11Z,14Z)); Palmitoleyl-CoA; Phosphate; TG(16:1(9Z)/20:2(11Z,14Z)/22:0); Water

Reactions
1. NADH + Dihydroxyacetone phosphate + Hydrogen Ion => NAD + Glycerol 3-phosphate; enzyme: Glycerol-3-phosphate dehydrogenase [NAD(+)], cytoplasmic (Gpd1)
2. Palmitoleyl-CoA + Glycerol 3-phosphate => Coenzyme A + LPA(16:1(9Z)/0:0); enzyme: Glycerol-3-phosphate acyltransferase 1, mitochondrial (Gpam)
3. Transport: LPA(16:1(9Z)/0:0) [Mitochondrial Outer Membrane] => LPA(16:1(9Z)/0:0) [Endoplasmic Reticulum Membrane]
4. LPA(16:1(9Z)/0:0) + Eicosadienoyl-CoA => Coenzyme A + PA(16:1(9Z)/20:2(11Z,14Z)); enzyme: 1-acyl-sn-glycerol-3-phosphate acyltransferase beta (Agpat2)
5. Water + PA(16:1(9Z)/20:2(11Z,14Z)) => DG(16:1(9Z)/20:2(11Z,14Z)/0:0) + Phosphate; enzyme: Phosphatidate phosphatase LPIN1 (Lpin1)
6. DG(16:1(9Z)/20:2(11Z,14Z)/0:0) + Docosanoyl-CoA => Coenzyme A + TG(16:1(9Z)/20:2(11Z,14Z)/22:0); enzyme: Diacylglycerol O-acyltransferase 1 (Dgat1)

Linked pathways
Glycolysis via Dihydroxyacetone phosphate

References
PMID 8944226